One subsystem of lane121s003978_shovill (franciscozorrilla/soil_auxo), a genome-scale metabolic model of an organism or community that the file does not name: 95 reactions and 60 genes.
The model file names no subsystems; reactions are grouped by the subsystem or pathway that their identifiers have in BiGG, VMH, KEGG or MetaCyc, so a group may be only a fragment of its pathway.

1. 2',3'-cyclic-nucleotide phosphodiesterase (UMP) (periplasm), EC 3.1.4.16
   2',3'-Cyclic UMP + H2O => 3 UMP + H+  (periplasm)
   Genes: contig00001_763

2. 3'-nucleotidase (UMP) (periplasm), EC 3.1.3.6
   3 UMP + H2O => Phosphate + Uridine  (periplasm)
   Genes: contig00001_763

3. 2',3'-cyclic-nucleotide phosphodiesterase (CMP) (periplasm), EC 3.1.4.16
   2',3'-Cyclic CMP + H2O => 3 CMP + H+  (periplasm)
   Genes: contig00001_763

4. 3'-nucleotidase (CMP) (periplasm), EC 3.1.3.6
   3 CMP + H2O => Cytidine + Phosphate  (periplasm)
   Genes: contig00001_763

5. 2',3'-cyclic-nucleotide phosphodiesterase (AMP) (periplasm), EC 3.1.4.16
   2',3'-Cyclic AMP + H2O => 3 AMP + H+  (periplasm)
   Genes: contig00001_763

6. 3'-nucleotidase (AMP) (periplasm), EC 3.1.3.6
   3 AMP + H2O => Adenosine + Phosphate  (periplasm)
   Genes: contig00001_763

7. 2',3'-cyclic-nucleotide phosphodiesterase (GMP) (periplasm), EC 3.1.4.16
   2',3'-Cyclic GMP + H2O => Guanosine 3 phosphate + H+  (periplasm)
   Genes: contig00001_763

8. 3'-nucleotidase (GMP) (periplasm), EC 3.1.3.6
   Guanosine 3 phosphate + H2O => Guanosine + Phosphate  (periplasm)
   Genes: contig00001_763

9. Adenylate kinase, EC 2.7.4.3
   AMP + ATP <=> 2 ADP  (cytosol)
   Genes: contig00025_53

10. Adenylate cyclase, EC 4.6.1.1
   ATP => CAMP + Diphosphate  (cytosol)

11. 3',5'-cyclic-nucleotide phosphodiesterase, EC 3.1.4.17, 3.1.4.53
   CAMP + H2O => AMP + H+  (cytosol)
   Genes: contig00001_623

12. ADPribose diphosphatase, EC 3.6.1.13
   ADPribose + H2O => AMP + 2 H+ + Alpha-D-Ribose 5-phosphate  (cytosol)
   Genes: contig00001_281 or contig00001_734 or contig00001_793 or contig00003_71

13. ATP amine hydrolysis (spontaneous), EC 3.5.4.17, 3.5.4.18
   ATP + H2O + H+ => ITP + Ammonium  (cytosol)
   Genes: none (spontaneous)

14. Nucleoside-triphosphatase (ITP), EC 3.6.1.5
   H2O + ITP => H+ + IDP + Phosphate  (cytosol)
   Genes: contig00001_493 or contig00005_255

15. Nucleoside triphosphate pyrophosphorylase (itp), EC 3.6.1.-, 3.6.1.8, 3.6.1.9
   H2O + ITP => H+ + IMP + Diphosphate  (cytosol)
   Genes: contig00005_55 or contig00026_29

16. Cytosine deaminase, EC 3.5.4.1
   Cytosine + H2O + H+ => Ammonium + Uracil  (cytosol)
   Genes: contig00005_61

17. Deoxyuridine phosphorylase, EC 2.4.2.1, 2.4.2.2, 2.4.2.3, 2.4.2.4
   Deoxyuridine + Phosphate <=> 2-Deoxy-D-ribose 1-phosphate + Uracil  (cytosol)
   Genes: contig00004_9

18. Purine-nucleoside phosphorylase (Deoxyadenosine), EC 2.4.2.1
   Deoxyadenosine + Phosphate <=> 2-Deoxy-D-ribose 1-phosphate + Adenine  (cytosol)
   Genes: contig00001_726 or contig00004_369

19. Purine-nucleoside phosphorylase (Deoxyguanosine), EC 2.4.2.1, 2.4.2.4
   Deoxyguanosine + Phosphate <=> 2-Deoxy-D-ribose 1-phosphate + Guanine  (cytosol)
   Genes: contig00001_726 or contig00004_369

20. Purine-nucleoside phosphorylase (Deoxyinosine), EC 2.4.2.1, 2.4.2.4
   Deoxyinosine + Phosphate <=> 2-Deoxy-D-ribose 1-phosphate + Hypoxanthine  (cytosol)
   Genes: contig00001_726 or contig00004_369

21. Thymidine phosphorylase, EC 2.4.2.2, 2.4.2.4
   Phosphate + Thymidine <=> 2-Deoxy-D-ribose 1-phosphate + Thymine  (cytosol)
   Genes: contig00004_9

22. Hypoxanthine phosphoribosyltransferase (Hypoxanthine), EC 2.4.2.8
   Hypoxanthine + 5-Phospho-alpha-D-ribose 1-diphosphate => IMP + Diphosphate  (cytosol)
   Genes: contig00016_53 or contig00026_37

23. Purine-nucleoside phosphorylase (Inosine), EC 2.4.2.1, 2.4.2.15
   Inosine + Phosphate <=> Hypoxanthine + Alpha-D-Ribose 1-phosphate  (cytosol)
   Genes: contig00001_726 or contig00004_369

24. Purine-nucleoside phosphorylase (Adenosine), EC 2.4.2.1
   Adenosine + Phosphate <=> Adenine + Alpha-D-Ribose 1-phosphate  (cytosol)
   Genes: contig00001_726 or contig00004_369

25. Adenine deaminase, EC 3.5.4.2
   Adenine + H2O + H+ => Hypoxanthine + Ammonium  (cytosol)
   Genes: contig00001_102 or contig00007_92

26. Adenine phosphoribosyltransferase, EC 2.4.2.7, 2.4.2.8
   Adenine + 5-Phospho-alpha-D-ribose 1-diphosphate => AMP + Diphosphate  (cytosol)
   Genes: contig00033_6

27. Purine-nucleoside phosphorylase (Guanosine), EC 2.4.2.1, 2.4.2.15
   Guanosine + Phosphate <=> Guanine + Alpha-D-Ribose 1-phosphate  (cytosol)
   Genes: contig00001_726 or contig00004_369

28. Guanine phosphoribosyltransferase, EC 2.4.2.22, 2.4.2.7, 2.4.2.8
   Guanine + 5-Phospho-alpha-D-ribose 1-diphosphate => GMP + Diphosphate  (cytosol)
   Genes: contig00016_53 or contig00026_37

29. Guanylate kinase (GMP:ATP), EC 2.7.4.8
   ATP + GMP <=> ADP + GDP  (cytosol)
   Genes: contig00001_503

30. 5'-nucleotidase (GMP), EC 3.1.3.5
   GMP + H2O => Guanosine + Phosphate  (cytosol)
   Genes: contig00001_763

31. Purine-nucleoside phosphorylase (Xanthosine), EC 2.4.2.-, 2.4.2.1
   Phosphate + Xanthosine <=> Alpha-D-Ribose 1-phosphate + Xanthine  (cytosol)
   Genes: contig00001_726 or contig00004_369

32. Pyrimidine-nucleoside phosphorylase (uracil), EC 2.4.2.2, 2.4.2.3
   Phosphate + Uridine <=> Alpha-D-Ribose 1-phosphate + Uracil  (cytosol)
   Genes: contig00004_9

33. Uracil phosphoribosyltransferase, EC 2.4.2.9
   5-Phospho-alpha-D-ribose 1-diphosphate + Uracil => Diphosphate + UMP  (cytosol)
   Genes: contig00001_523 or contig00023_46

34. 5'-nucleotidase (UMP), EC 3.1.3.5
   H2O + UMP => Phosphate + Uridine  (cytosol)
   Genes: contig00001_20 or contig00001_763 or contig00013_91

35. Uridine kinase  ATPUridine, EC 2.7.1.213, 2.7.1.48
   ATP + Uridine => ADP + H+ + UMP  (cytosol)
   Genes: contig00015_105

36. UMP kinase, EC 2.7.4.14, 2.7.4.22, 2.7.4.4
   ATP + UMP <=> ADP + UDP  (cytosol)
   Genes: contig00001_457 or contig00004_336 or contig00004_84

37. Uridine kinase (GTP:Uridine), EC 2.7.1.48
   GTP + Uridine => GDP + H+ + UMP  (cytosol)
   Genes: contig00015_105

38. Xanthine phosphoribosyltransferase, EC 2.4.2.22, 2.4.2.8
   5-Phospho-alpha-D-ribose 1-diphosphate + Xanthine => Diphosphate + Xanthosine 5'-phosphate  (cytosol)
   Genes: contig00004_266 or contig00026_19

39. 5'-nucleotidase (XMP), EC 3.1.3.5
   H2O + Xanthosine 5'-phosphate => Phosphate + Xanthosine  (cytosol)
   Genes: contig00001_763

40. Xanthosine hydrolase, EC 3.2.2.1
   H2O + Xanthosine => D-Ribose + Xanthine  (cytosol)
   Genes: contig00006_272 or contig00007_209

41. Cytidylate kinase (CMP), EC 2.7.4.14, 2.7.4.25
   ATP + CMP <=> ADP + CDP  (cytosol)
   Genes: contig00004_336

42. Nucleoside-diphosphate kinase (ATP:CDP), EC 2.7.4.6
   ATP + CDP <=> ADP + CTP  (cytosol)
   Genes: contig00004_317

43. Nucleoside-triphosphatase (CTP), EC 3.6.1.15, 3.6.1.5
   CTP + H2O => CDP + H+ + Phosphate  (cytosol)
   Genes: contig00001_493

44. Ribonucleoside-diphosphate reductase (CDP), EC 1.17.4.1
   CDP + Reduced thioredoxin => DCDP + H2O + Oxidized thioredoxin  (cytosol)
   Genes: contig00001_223 or contig00005_254 or contig00006_192 or contig00017_93 or (contig00018_74 and contig00018_75 and contig00018_77)

45. Cytidylate kinase (dCMP), EC 2.7.4.13, 2.7.4.14, 2.7.4.25
   ATP + DCMP <=> ADP + DCDP  (cytosol)
   Genes: contig00004_336

46. Nucleoside-diphosphate kinase (ATP:dCDP), EC 2.7.4.6
   ATP + DCDP <=> ADP + DCTP  (cytosol)
   Genes: contig00004_317

47. Nucleoside triphosphate pyrophosphorylase (dctp), EC 3.6.1.12, 3.6.1.65, 3.6.1.9
   DCTP + H2O => DCMP + H+ + Diphosphate  (cytosol)
   Genes: contig00004_71 or contig00010_91 or contig00011_98 or contig00026_29

48. 5'-nucleotidase (dCMP), EC 3.1.3.5, 3.1.3.89
   DCMP + H2O => Deoxycytidine + Phosphate  (cytosol)
   Genes: contig00001_763

49. Deoxycytidine deaminase, EC 3.5.4.5
   Deoxycytidine + H2O + H+ => Deoxyuridine + Ammonium  (cytosol)
   Genes: contig00015_31

50. Deoxyuridine kinase (ATP:Deoxyuridine), EC 2.7.1.145, 2.7.1.21
   ATP + Deoxyuridine => ADP + DUMP + H+  (cytosol)
   Genes: contig00023_29

51. 5'-nucleotidase (dUMP), EC 3.1.3.5, 3.1.3.89
   DUMP + H2O => Deoxyuridine + Phosphate  (cytosol)
   Genes: contig00001_20 or contig00001_763 or contig00013_91

52. Uridylate kinase (dUMP), EC 2.7.4.13, 2.7.4.4, 2.7.4.9
   ATP + DUMP <=> ADP + DUDP  (cytosol)
   Genes: contig00004_84

53. Nucleoside-diphosphate kinase (ATP:dUDP), EC 2.7.4.6
   ATP + DUDP <=> ADP + DUTP  (cytosol)
   Genes: contig00004_317

54. Nucleoside triphosphate pyrophosphorylase (ctp), EC 3.6.1.65, 3.6.1.8, 3.6.1.9
   CTP + H2O => CMP + H+ + Diphosphate  (cytosol)
   Genes: contig00004_71 or contig00010_91 or contig00011_98 or contig00026_29

55. Ribonucleoside triphosphate reductase  CTP, EC 1.17.4.2
   CTP + Reduced thioredoxin => DCTP + H2O + Oxidized thioredoxin  (cytosol)
   Genes: contig00001_214 or contig00005_254 or contig00006_192

56. Diguanylate cyclase
   2 GTP => Cyclic diguanosine monophosphate + 2 Diphosphate  (cytosol)
   Genes: contig00001_682 or contig00001_99 or contig00007_138 or contig00007_139 or contig00013_85 or contig00023_11 or contig00023_59

57. GTP amine hydrolysis (spontaneous)
   GTP + H2O + H+ => Ammonium + XTP  (cytosol)
   Genes: none (spontaneous)

58. Nucleoside triphosphate pyrophosphorylase (xtp), EC 3.6.1.-, 3.6.1.66
   H2O + XTP => H+ + Diphosphate + Xanthosine 5'-phosphate  (cytosol)
   Genes: contig00005_55

59. Inosine hydrolase, EC 3.2.2.1, 3.2.2.2, 3.2.2.8
   H2O + Inosine => Hypoxanthine + D-Ribose  (cytosol)
   Genes: contig00006_272 or contig00007_209

60. Linear diguanylate phosphodiesterase
   5-Phosphoguanylyl(3->5)guanosine + H2O => 2 GMP + H+  (cytosol)

61. Nucleoside-diphosphate kinase (ATP:GDP), EC 2.7.4.6
   ATP + GDP <=> ADP + GTP  (cytosol)
   Genes: contig00004_317

62. Nucleoside-diphosphate kinase (ATP:UDP), EC 2.7.4.6
   ATP + UDP <=> ADP + UTP  (cytosol)
   Genes: contig00004_317

63. Nucleoside triphosphate pyrophosphorylase (utp), EC 3.6.1.8, 3.6.1.9
   H2O + UTP => H+ + Diphosphate + UMP  (cytosol)
   Genes: contig00026_29

64. Ribonucleoside triphosphate reductase  UTP, EC 1.17.4.2
   Reduced thioredoxin + UTP => DUTP + H2O + Oxidized thioredoxin  (cytosol)
   Genes: contig00001_214 or contig00005_254 or contig00006_192

65. Nicotinate-nucleotide adenylyltransferase, EC 2.7.7.1, 2.7.7.18
   ATP + H+ + Nicotinate D-ribonucleotide <=> Deamino-NAD+ + Diphosphate  (cytosol)
   Genes: contig00015_62

66. 5'-nucleotidase (CMP), EC 3.1.3.5, 3.1.3.91
   CMP + H2O => Cytidine + Phosphate  (cytosol)
   Genes: contig00001_763

67. Cytidine deaminase, EC 3.5.4.5
   Cytidine + H2O + H+ => Ammonium + Uridine  (cytosol)
   Genes: contig00015_31

68. ATP:cytidine 5'-phosphotransferase, EC 2.7.1.213, 2.7.1.48
   ATP + Cytidine => ADP + CMP + H+  (cytosol)
   Genes: contig00015_105

69. Cytidine kinase (GTP), EC 2.7.1.213, 2.7.1.48
   Cytidine + GTP => CMP + GDP + H+  (cytosol)
   Genes: contig00015_105

70. 5'-nucleotidase (AMP), EC 3.1.3.5
   AMP + H2O => Adenosine + Phosphate  (cytosol)
   Genes: contig00001_763

71. Adenosine kinase, EC 2.7.1.20, 2.7.1.74
   Adenosine + ATP => ADP + AMP + H+  (cytosol)
   Genes: contig00041_9

72. Nucleoside-triphosphatase (GTP), EC 3.6.1.15, 3.6.1.5, 3.6.5.1, 3.6.5.2, 3.6.5.3, 3.6.5.4, 3.6.5.5, 3.6.5.6
   GTP + H2O => GDP + H+ + Phosphate  (cytosol)
   Genes: contig00001_493

73. Nucleoside triphosphate pyrophosphorylase (gtp), EC 3.6.1.-, 3.6.1.8, 3.6.1.9
   GTP + H2O => GMP + H+ + Diphosphate  (cytosol)
   Genes: contig00010_165 or contig00011_98 or contig00016_22 or contig00026_29

74. Nucleoside triphosphate pyrophosphorylase (atp), EC 3.6.1.8, 3.6.1.9
   ATP + H2O => AMP + H+ + Diphosphate  (cytosol)
   Genes: contig00026_29

75. Ribonucleoside-diphosphate reductase (ADP), EC 1.17.4.1
   ADP + Reduced thioredoxin => DADP + H2O + Oxidized thioredoxin  (cytosol)
   Genes: contig00001_223 or contig00005_254 or contig00006_192 or contig00017_93 or (contig00018_74 and contig00018_75 and contig00018_77)

76. Deoxyadenylate kinase, EC 2.7.4.11, 2.7.4.13, 2.7.4.3
   ATP + DAMP <=> ADP + DADP  (cytosol)
   Genes: contig00025_53

77. Nucleoside-diphosphate kinase (ATP:dADP), EC 2.7.4.6
   ATP + DADP <=> ADP + DATP  (cytosol)
   Genes: contig00004_317

78. DATP amine hydrolysis (spontaneous)
   DATP + H2O + H+ => DITP(4-) + Ammonium  (cytosol)
   Genes: none (spontaneous)

79. Nucleoside triphosphate pyrophosphorylase (ditp), EC 3.6.1.-, 3.6.1.66
   DITP(4-) + H2O => DIMP C10H12N4O7P + H+ + Diphosphate  (cytosol)
   Genes: contig00005_55 or contig00026_29

80. 5'-nucleotidase (dIMP)
   DIMP C10H12N4O7P + H2O => Deoxyinosine + Phosphate  (cytosol)

81. Nucleoside triphosphate pyrophosphorylase (datp), EC 3.6.1.19, 3.6.1.9
   DATP + H2O => DAMP + H+ + Diphosphate  (cytosol)
   Genes: contig00003_128 or contig00026_29

82. 5'-nucleotidase (dAMP), EC 3.1.3.5, 3.1.3.89
   DAMP + H2O => Deoxyadenosine + Phosphate  (cytosol)
   Genes: contig00001_763

83. Ribonucleoside-diphosphate reductase (GDP), EC 1.17.4.1
   GDP + Reduced thioredoxin => DGDP + H2O + Oxidized thioredoxin  (cytosol)
   Genes: contig00001_223 or contig00005_254 or contig00006_192 or contig00017_93 or (contig00018_74 and contig00018_75 and contig00018_77)

84. Deoxyguanylate kinase (dGMP:ATP), EC 2.7.4.12, 2.7.4.13, 2.7.4.8
   ATP + DGMP <=> ADP + DGDP  (cytosol)
   Genes: contig00001_503

85. Nucleoside-diphosphate kinase (ATP:dGDP), EC 2.7.4.6
   ATP + DGDP <=> ADP + DGTP  (cytosol)
   Genes: contig00004_317

86. Nucleoside triphosphate pyrophosphorylase (dgtp), EC 3.6.1.-, 3.6.1.19, 3.6.1.9
   DGTP + H2O => DGMP + H+ + Diphosphate  (cytosol)
   Genes: contig00010_165 or contig00011_98 or contig00016_22 or contig00026_29

87. 5'-nucleotidase (dGMP), EC 3.1.3.5, 3.1.3.89
   DGMP + H2O => Deoxyguanosine + Phosphate  (cytosol)
   Genes: contig00001_763

88. Ribonucleoside-diphosphate reductase (UDP), EC 1.17.4.1
   Reduced thioredoxin + UDP => DUDP + H2O + Oxidized thioredoxin  (cytosol)
   Genes: contig00001_223 or contig00005_254 or contig00006_192 or contig00017_93 or (contig00018_74 and contig00018_75 and contig00018_77)

89. Ribonucleoside triphosphate reductase  ATP, EC 1.17.4.2
   ATP + Reduced thioredoxin => DATP + H2O + Oxidized thioredoxin  (cytosol)
   Genes: contig00001_214 or contig00005_254 or contig00006_192

90. Ribonucleoside triphosphate reductase  GTP, EC 1.17.4.2
   GTP + Reduced thioredoxin => DGTP + H2O + Oxidized thioredoxin  (cytosol)
   Genes: contig00001_214 or contig00005_254 or contig00006_192

91. DTMP kinase, EC 2.7.4.12, 2.7.4.13, 2.7.4.9
   ATP + DTMP <=> ADP + DTDP  (cytosol)
   Genes: contig00026_3

92. Nucleoside-diphosphate kinase (ATP:dTDP), EC 2.7.4.6
   ATP + DTDP <=> ADP + DTTP  (cytosol)
   Genes: contig00004_317

93. Nucleoside triphosphate pyrophosphorylase (dttp), EC 3.6.1.19, 3.6.1.9
   DTTP + H2O => DTMP + H+ + Diphosphate  (cytosol)
   Genes: contig00026_29

94. 5'-nucleotidase (dTMP), EC 3.1.3.35, 3.1.3.5, 3.1.3.89
   DTMP + H2O => Phosphate + Thymidine  (cytosol)
   Genes: contig00001_20 or contig00001_763 or contig00013_91

95. Thymidine kinase (ATP:thymidine), EC 2.7.1.145, 2.7.1.21
   ATP + Thymidine => ADP + DTMP + H+  (cytosol)
   Genes: contig00023_29

Genes: contig00001_763, contig00001_102, contig00007_92, contig00025_53, contig00041_9, contig00001_281, contig00001_734, contig00001_793, contig00003_71, contig00033_6, contig00005_61, contig00015_31, contig00015_105, contig00004_336, contig00001_503, contig00001_682, contig00001_99, contig00007_138, contig00007_139, contig00013_85, contig00023_11, contig00023_59, contig00026_3, contig00023_29, contig00004_9, contig00016_53, contig00026_37, contig00006_272, contig00007_209, contig00004_317, contig00015_62, contig00001_20, contig00013_91, contig00001_493, contig00005_255, contig00010_165, contig00011_98, contig00016_22, contig00026_29, contig00005_55, contig00004_71, contig00010_91, contig00003_128, contig00001_623, contig00001_726, contig00004_369, contig00001_223, contig00005_254, contig00006_192, contig00017_93, contig00018_74, contig00018_75, contig00018_77, contig00001_214, contig00001_457, contig00004_84, contig00001_523, contig00023_46, contig00004_266, contig00026_19

Subsystem: Nucleotide Salvage Pathway